Glycolysis / Gluconeogenesis in an organism or community that the file does not name
Subsystem of carveme_model (C-CoMP-STC/GEM-mit1002), a genome-scale metabolic model of an organism or community that the file does not name. It holds 6 reactions and 6 genes.
The model file names no subsystems; reactions are grouped by the subsystem or pathway that their identifiers have in BiGG, VMH, KEGG or MetaCyc, so a group may be only a fragment of its pathway.

reaction | equation | compartment | EC | gene rule | PMID
Phosphoglycerate kinase | 3-Phospho-D-glycerate + ATP ⇌ 3-Phospho-D-glyceroyl phosphate + ADP | cytosol | 2.7.2.3 | anvio_prot_seqs_841 | -
Glyceraldehyde-3-phosphate dehydrogenase | Glyceraldehyde 3-phosphate + NAD+ + Phosphate ⇌ 3-Phospho-D-glyceroyl phosphate + H+ + NADH | cytosol | 1.2.1.12, 1.2.1.59 | anvio_prot_seqs_2318 | -
Triose-phosphate isomerase | Dihydroxyacetone phosphate ⇌ Glyceraldehyde 3-phosphate | cytosol | 5.3.1.1 | - | -
Pyruvate dehydrogenase | CoA + NAD+ + Pyruvate → Acetyl-CoA + CO2 + NADH | cytosol | 1.2.1.51, 1.2.4.1, 1.8.1.4, 2.3.1.12 | anvio_prot_seqs_2898 or anvio_prot_seqs_2899 | -
Phosphoenolpyruvate synthase | ATP + H2O + Pyruvate → AMP + 2 H+ + Phosphoenolpyruvate + Phosphate | cytosol | 2.7.9.2 | anvio_prot_seqs_1741 | -
Pyruvate kinase | ADP + H+ + Phosphoenolpyruvate → ATP + Pyruvate | cytosol | 2.7.1.40 | anvio_prot_seqs_2326 | -

Genes: anvio_prot_seqs_2318, anvio_prot_seqs_2898, anvio_prot_seqs_2899, anvio_prot_seqs_841, anvio_prot_seqs_1741, anvio_prot_seqs_2326